One subsystem of AGORA 1.03 Bacillus thuringiensis serovar thuringiensis str. T01001, a genome-scale metabolic model of Bacillus thuringiensis serovar thuringiensis str. T01001: 45 reactions and 44 genes.

1. 3-hydroxyisobutyryl-CoA hydrolase, EC 3.1.2.4
   (S)-3-Hydroxyisobutyryl-CoA + H2O => 3-hydroxy-2-methylpropanoate + CoA + H+  (cytosol)
   Genes: g.2101.peg.3777 or g.2101.peg.3777

2. 3 hydroxyisobutyrate dehydrogenase
   3-hydroxy-2-methylpropanoate + NAD+ => 2-methyl-3-oxopropanoate + H+ + NADH  (cytosol)
   Genes: g.2101.peg.3234 or g.2101.peg.2341 or g.2101.peg.3234

3. methylmalonate-semialdehyde dehydrogenase, EC 1.2.1.27
   2-methyl-3-oxopropanoate + CoA + NAD+ => CO2 + NADH + Propanoyl-CoA  (cytosol)
   Genes: g.2101.peg.3839

4. dihydroxy-acid dehydratase (2,3-dihydroxy-3-methylbutanoate), EC 4.2.1.9
   (R)-2,3-Dihydroxy-3-methylbutanoate => 3-methyl-2-oxobutanoate + H2O  (cytosol)
   Genes: 527025.3.peg.3444

5. Branched-chain alpha-keto acid dehydrogenase, E1 component, beta subunit (EC 1.2.4.4)
   3-methyl-2-oxobutanoate + H+ + Thiamine diphosphate => 2-Methyl-1-hydroxypropyl-TPP + CO2  (cytosol)
   Genes: g.2101.peg.5526 and g.2101.peg.5626

6. LPAMMPT
   2-Methyl-1-hydroxypropyl-TPP + lipoamide <=> S-(2-Methylpropanoyl)-dihydrolipoamide + Thiamine diphosphate  (cytosol)
   Genes: g.2101.peg.5526 and g.2101.peg.5626

7. 2-methylpropanoyl-coa[c]:enzyme N6-(dihydrolipoyl)lysine
   dihydrolipoamide + isobutyryl-CoA(4-) <=> S-(2-Methylpropanoyl)-dihydrolipoamide + CoA  (cytosol)
   Genes: g.2101.peg.5953

8. 3 methyl 2 oxopentanoate decarboxylase
   3-methyl-2-oxopentanoate + H+ + Thiamine diphosphate => 2-Methyl-1-hydroxybutyl-TPP + CO2  (cytosol)
   Genes: g.2101.peg.5526 and g.2101.peg.5626

9. LPAMMBT2
   2-Methyl-1-hydroxybutyl-TPP + lipoamide <=> S-(2-Methylbutanoyl)-dihydrolipoamide + Thiamine diphosphate  (cytosol)
   Genes: g.2101.peg.5626 and g.2101.peg.5526

10. (S)-2-methylbutanoyl-CoA:enzyme N6-(dihydrolipoyl)lysine S-(2-methylbutanoyl)transferase
   2-methylbutanoyl-CoA(4-) + dihydrolipoamide <=> S-(2-Methylbutanoyl)-dihydrolipoamide + CoA  (cytosol)
   Genes: g.2101.peg.5953

11. 3-methylbutanoyl-CoA:enzyme N6-(dihydrolipoyl)lysine
   dihydrolipoamide + Isovaleryl-CoA <=> S-(2-Methylbutanoyl)-dihydrolipoamide + CoA  (cytosol)
   Genes: g.2101.peg.5953

12. 4-methyl-2-oxopentanoate decarboxylase
   4-methyl-2-oxopentanoate + H+ + Thiamine diphosphate => 3-Methyl-1-hydroxybutyl-TPP + CO2  (cytosol)
   Genes: g.2101.peg.5626 and g.2101.peg.5526

13. LPAMMBT
   3-Methyl-1-hydroxybutyl-TPP + lipoamide <=> S-(3-Methylbutanoyl)-dihydrolipoamide + Thiamine diphosphate  (cytosol)
   Genes: g.2101.peg.5626 and g.2101.peg.5526

14. (S)-2-Aceto-2-hydroxybutanoate pyruvate-lyase (carboxylating)
   2-Oxobutanoate + Hydroxy ethyl Thiamin diphosphate <=> (S)-2-Aceto-2-hydroxybutanoate + Thiamine diphosphate  (cytosol)
   Genes: 527025.3.peg.2374 or 527025.3.peg.3115 or 527025.3.peg.3116 or 527025.3.peg.3441 or 527025.3.peg.3442

15. (S)-2-Aceto-2-hydroxybutanoate isomerase
   (S)-2-Aceto-2-hydroxybutanoate <=> (R)-3-Hydroxy-3-methyl-2-oxopentanoate  (cytosol)
   Genes: (g.2101.peg.2087 or g.2101.peg.2529) or (g.2101.peg.2087 or g.2101.peg.2529)

16. (R)-2,3-Dihydroxy-3-methylpentanoate:NADP+ oxidoreductase
   (R)-2,3-Dihydroxy-3-methylpentanoate + NADP+ <=> (R)-3-Hydroxy-3-methyl-2-oxopentanoate + H+ + NADPH  (cytosol)
   Genes: (g.2101.peg.2087 or g.2101.peg.2529) or (g.2101.peg.2529 or g.2101.peg.2087)

17. ketol-acid reductoisomerase (2-Acetolactate), EC 1.1.1.86
   (S)-2-Aceto-2-hydroxybutanoate + H+ + NADPH <=> (R)-2,3-Dihydroxy-3-methylpentanoate + NADP+  (cytosol)
   Genes: 527025.3.peg.3114 or 527025.3.peg.3443

18. Dihydroxy-acid dehydratase (2,3-dihydroxy-3-methylpentanoate), EC 4.2.1.9
   (R)-2,3-Dihydroxy-3-methylpentanoate => 3-methyl-2-oxopentanoate + H2O  (cytosol)
   Genes: 527025.3.peg.3444

19. Isoleucine Transaminase, EC 2.6.1.42
   2-Oxoglutarate + L-isoleucine <=> 3-methyl-2-oxopentanoate + L-glutamate(1-)  (cytosol)
   Genes: 527025.3.peg.3117 or 527025.3.peg.3440

20. ile-L[c]:nad[c]+ oxidoreductase(deaminating)
   H2O + L-isoleucine + NAD+ <=> 3-methyl-2-oxopentanoate + H+ + NADH + Ammonium  (cytosol)
   Genes: 527025.3.peg.5765

21. 2-oxoisovalerate dehydrogenase (acylating; 3-methyl-2-oxopentanoate), EC 1.2.1, 1.2.1.25
   3-methyl-2-oxopentanoate + CoA + NAD+ => 2-methylbutanoyl-CoA(4-) + CO2 + NADH  (cytosol)

22. (S)-2-methylbutanoyl-CoA:oxygen 2,3-oxidoreductase, EC 1.3.99.2
   2 2-methylbutanoyl-CoA(4-) + O2 => 2 2-methylcrotonoyl-CoA(4-) + 2 H2O  (cytosol)
   Genes: g.2101.peg.32 or g.2101.peg.3497 or g.2101.peg.5323 or g.2101.peg.4835 or g.2101.peg.5216

23. Leucine Transaminase, EC 2.6.1.42, 2.6.1.6, 2.6.1.67
   2-Oxoglutarate + L-leucine <=> 4-methyl-2-oxopentanoate + L-glutamate(1-)  (cytosol)
   Genes: 527025.3.peg.3117 or 527025.3.peg.3440

24. L-leucine:NAD+ oxidoreductase(deaminating), EC 1.4.1.9
   H2O + L-leucine + NAD+ <=> 4-methyl-2-oxopentanoate + H+ + NADH + Ammonium  (cytosol)
   Genes: 527025.3.peg.5765

25. 2-oxoisovalerate dehydrogenase (acylating; 4-methyl-2-oxopentaoate), EC 1.2.1, 1.2.1.25
   4-methyl-2-oxopentanoate + CoA + NAD+ <=> CO2 + Isovaleryl-CoA + NADH  (cytosol)

26. 3-Methylbutanoyl-CoA:(acceptor) 2,3-oxidoreductase
   FAD + Isovaleryl-CoA <=> 3-methylbut-2-enoyl-CoA(4-) + FADH2  (cytosol)
   Genes: g.2101.peg.3453

27. Methylcrotonyl-CoA carboxylase
   3-methylbut-2-enoyl-CoA(4-) + ATP + Bicarbonate <=> trans-3-methylglutaconyl-CoA(5-) + ADP + H+ + phosphate  (cytosol)
   Genes: g.2101.peg.3440 and g.2101.peg.3118

28. (S)-3-Hydroxy-3-methylglutaryl-CoA hydro-lyase
   Hydroxymethylglutaryl-CoA <=> trans-3-methylglutaconyl-CoA(5-) + H2O  (cytosol)
   Genes: g.2101.peg.3227 or g.2101.peg.3227

29. Valine Transaminase, EC 2.6.1.42, 2.6.1.6
   2-Oxoglutarate + L-valine <=> 3-methyl-2-oxobutanoate + L-glutamate(1-)  (cytosol)
   Genes: 527025.3.peg.3117 or 527025.3.peg.3440

30. 3-methyl-2-oxobutanoate synthase
   3-Carboxy-3-hydroxy-4-methylpentanoate + CoA + H+ <=> 3-methyl-2-oxobutanoate + Acetyl-CoA + H2O  (cytosol)
   Genes: 527025.3.peg.3113

31. Valine dehydrogenase (NAD+)
   H2O + NAD+ + L-valine <=> 3-methyl-2-oxobutanoate + H+ + NADH + Ammonium  (cytosol)
   Genes: g.2101.peg.5529

32. 2-oxoisovalerate dehydrogenase (acylating; 3-methyl-2-oxobutanoate), EC 1.2.1.25
   3-methyl-2-oxobutanoate + CoA + NAD+ => CO2 + isobutyryl-CoA(4-) + NADH  (cytosol)

33. acyl-CoA dehydrogenase (Isobutiryl-CoA), EC 1.3.99.2
   2 isobutyryl-CoA(4-) + O2 => 2 2-Methylprop-2-enoyl-CoA + 2 H2O  (cytosol)
   Genes: g.2101.peg.5216 or g.2101.peg.5323 or g.2101.peg.4835 or g.2101.peg.3497 or g.2101.peg.32

34. pyruvatethiamin diphosphate acetaldehydetransferase
   H+ + pyruvate + Thiamine diphosphate => CO2 + Hydroxy ethyl Thiamin diphosphate  (cytosol)
   Genes: 527025.3.peg.2374 or 527025.3.peg.3115 or 527025.3.peg.3116 or 527025.3.peg.3441 or 527025.3.peg.3442

35. 2-Acetolactate pyruvate-lyase (carboxylating), EC 2.2.1.6
   (S)-2-Acetolactate + Thiamine diphosphate <=> Hydroxy ethyl Thiamin diphosphate + pyruvate  (cytosol)
   Genes: 527025.3.peg.2374 or 527025.3.peg.3115 or 527025.3.peg.3116 or 527025.3.peg.3441 or 527025.3.peg.3442

36. Lipoamide synthase
   S-Acetyldihydrolipoamide + Thiamine diphosphate => Hydroxy ethyl Thiamin diphosphate + lipoamide  (cytosol)
   Genes: g.2101.peg.5301 and g.2101.peg.5406

37. 3-isopropylmalate dehydrogenase (EC 1.1.1.85)
   3-Carboxy-2-hydroxy-4-methylpentanoate + NAD+ <=> 3-Carboxy-4-methyl-2-oxopentanoate + H+ + NADH  (cytosol)
   Genes: 527025.3.peg.3112

38. 2-Oxo-4-methyl-3-carboxypentanoate decarboxylation, EC 1.1.1.85
   3-Carboxy-4-methyl-2-oxopentanoate + H+ => 4-methyl-2-oxopentanoate + CO2  (cytosol)
   Genes: g.2101.peg.2455

39. 3-isopropylmalate dehydratase, EC 4.2.1.33
   3-Carboxy-2-hydroxy-4-methylpentanoate <=> 2-Isopropylmaleate + H2O  (cytosol)
   Genes: 527025.3.peg.3110 or 527025.3.peg.3111

40. 2-isopropylmalate hydratase, EC 4.2.1.33
   2-Isopropylmaleate + H2O <=> 3-Carboxy-3-hydroxy-4-methylpentanoate  (cytosol)
   Genes: g.2101.peg.2669 or g.2101.peg.2384 or (g.2101.peg.2669 and g.2101.peg.2384)

41. ketol-acid reductoisomerase (2,3-dihydroxy-3-methylbutanoate), EC 1.1.1.383, 1.1.1.86
   (R)-2,3-Dihydroxy-3-methylbutanoate + NADP+ <=> (S)-2-Acetolactate + H+ + NADPH  (cytosol)
   Genes: 527025.3.peg.3114 or 527025.3.peg.3443

42. (S)-2-Acetolactate isomerase
   (S)-2-Acetolactate <=> 2-Oxo-3-hydroxyisovalerate  (cytosol)
   Genes: g.2101.peg.2087 or g.2101.peg.2529

43. ketol-acid reductoisomerase (2,3-dihydroxy-3-methylbutanoate)
   (R)-2,3-Dihydroxy-3-methylbutanoate + NADP+ <=> 2-Oxo-3-hydroxyisovalerate + H+ + NADPH  (cytosol)
   Genes: 527025.3.peg.3114 or 527025.3.peg.3443

44. 2-Methylacetyl-CoA thiolase, EC 2.3.1.16, 2.3.1.9
   2-methylacetoacetyl-CoA(4-) + CoA => Acetyl-CoA + Propanoyl-CoA  (cytosol)
   Genes: (g.2101.peg.5972 or g.2101.peg.5499) or (g.2101.peg.2784 or g.2101.peg.4733 or g.2101.peg.1057)

45. methylmalonate-semialdehyde dehydrogenase (malonic semialdehyde), EC 1.2.1, 1.2.1.18, 1.2.1.27
   CoA + 3-oxopropanoate + NAD+ => Acetyl-CoA + CO2 + NADH  (cytosol)
   Genes: g.2101.peg.3839

Subsystem: Valine, leucine, and isoleucine metabolism